One subsystem of Lactobacillus rhamnosus strain 319_LRHA (Tjmoutinho/Lactobacillus), a genome-scale metabolic model of Lacticaseibacillus rhamnosus: 4 reactions and 2 genes.
The model file names no subsystems; reactions are grouped by the subsystem or pathway that their identifiers have in BiGG, VMH, KEGG or MetaCyc, so a group may be only a fragment of its pathway.

reaction | equation | compartment | EC | gene rule | PMID
L-Isoleucine:2-oxoglutarate aminotransferase | 2-Oxoglutarate + L-Isoleucine <-> L-Glutamate + 3MOP | cytosol | 2.6.1.42 | 47715__SBML_DOTiSBML_DOT__peg_._364 | -
L-Valine:2-oxoglutarate aminotransferase | 2-Oxoglutarate + L-Valine <-> L-Glutamate + 3-Methyl-2-oxobutanoate | cytosol | 2.6.1.42, 2.6.1.6 | 47715__SBML_DOTiSBML_DOT__peg_._364 | -
L-Leucine:2-oxoglutarate aminotransferase | 2-Oxoglutarate + L-Leucine <-> L-Glutamate + 4MOP | cytosol | 2.6.1.42, 2.6.1.6, 2.6.1.67 | 47715__SBML_DOTiSBML_DOT__peg_._364 | -
acetyl-CoA:propanoyl-CoA 2-C-acetyltransferase | Acetyl-CoA + Propionyl-CoA <-> CoA + 2-Methylacetoacetyl-CoA | cytosol | 2.3.1.16, 2.3.1.9 | 47715__SBML_DOTiSBML_DOT__peg_._1233 | -

Subsystem: Valine, leucine and isoleucine degradation